1262998.0 (lanl/friendlyNets): Reactions with no subsystem
Organism: Firmicutes bacterium CAG:102
167 reactions and 150 genes.

- fa6 + ATP + CoA => AMP + fa6coa + PPi in the cytosol. FACOAL160(ISO) (EC 6.2.1.3), encoded by CCX40558.1.
- => DNA replication in the cytosol. DNA replication, encoded by (CCX41016.1 and CCX39774.1 and (CCX40421.1 or CCX39072.1 or CCX39411.1 or CCX40213.1 or CCX40811.1) and CCX40337.1 and CCX40973.1 and CCX40532.1 and CCX39779.1 and CCX40160.1 and CCX40957.1 and CCX39736.1 and CCX39780.1 and CCX40533.1 and CCX39775.1 and CCX40249.1 and (CCX39561.1 or CCX39443.1)) or CCX39185.1 or CCX41006.1.
- 0.00719528 Siroheme + 0.00719528 Calomide + 0.00719528 Mn2+ + 0.0544956 L-Tryptophan + 0.00309563 glycerol teichoic acid (n=45), linked, unsubstituted + 0.0251172 Phosphatidylglycerol dioctadecanoyl + 0.00309563 Stearoyllipoteichoic acid (n=24), linked, glucose substituted + 0.0251172 phosphatidylethanolamine dioctadecanoyl + 0.00719528 Heme + 0.0251172 Stearoylcardiolipin (B. subtilis) + 0.00309563 glycerol teichoic acid (n=45), linked, D-ala substituted + 0.00309563 tcam + 0.00309563 Stearoyllipoteichoic acid (n=24), linked, D-alanine substituted + 0.00719528 Cl- + 0.00719528 5-Methyltetrahydrofolate + 0.00309563 glycerol teichoic acid (n=45), linked, glucose substituted + 0.00719528 2-Demethylmenaquinone 8 + 0.0116907 dGTP + 0.00719528 S-Adenosyl-L-methionine + 0.409331 Glycine + 0.176189 L-Phenylalanine + RNA transcription + Protein biosynthesis + 0.161028 L-Proline + 0.00719528 Tetrahydrofolate + 0.00719528 FAD + 0.0151845 TTP + 0.0424026 GTP + 0.11104 L-Tyrosine + 0.186842 L-Threonine + 0.00309563 Stearoyllipoteichoic acid (n=24), linked, unsubstituted + 0.267561 L-Alanine + 0.00719528 Sulfate + 0.0261242 CTP + 0.261005 L-Glutamine + 41.2914 ATP + 0.00719528 NADP + 0.056954 L-Cysteine + 0.00719528 Fe2+ + 0.00719528 BIOT + 0.193398 L-Arginine + 0.00719528 Putrescine + 0.34746 L-Leucine + 0.00719528 UDP-N-acetylglucosamine + 0.00719528 CoA + 0.00719528 ACP + 0.00719528 Spermidine + 0.00309563 Stearoyllipoteichoic acid (n=24), linked, N-acetyl-D-glucosamine + 0.148326 L-Aspartate + 0.00719528 TPP + 0.00719528 Mg + 0.00309563 Bactoprenyl diphosphate + 0.00719528 NAD + DNA replication + 0.261005 L-Glutamate + 0.00309563 Peptidoglycan polymer (n subunits) + 0.0151845 dATP + 0.00719528 FMN + 0.00719528 Ca2+ + 0.00719528 K+ + 0.216753 L-Serine + 0.00719528 GSH + 0.00719528 Zn2+ + 0.00719528 Menaquinone 8 + 0.307716 L-Valine + 0.148326 L-Asparagine + 41.257 H+ + 0.0819482 L-Histidine + 0.113498 L-Methionine + 0.0116907 dCTP + 0.00719528 Riboflavin + 0.270429 L-Isoleucine + 0.0282247 UTP + 0.00719528 fe3 + 0.323695 L-Lysine + 0.00719528 10-Formyltetrahydrofolate + 0.00719528 Ubiquinone-8 + 0.00719528 Co2+ + 0.00719528 Cu2+ + 0.00719528 Pyridoxal phosphate => 0.00719528 Cobinamide + 0.00719528 apo-ACP + 0.00719528 Dimethylbenzimidazole + Biomass + 41.2498 Phosphate + 41.257 ADP + 0.0123825 Peptidoglycan polymer (n-1 subunits) + 45.354 H2O + 0.184897 PPi in the cytosol. biomass, no gene assigned.
- Peptidoglycan polymer (n-1 subunits) + Undecaprenyl-diphospho-N-acetylmuramoyl--N-acetylglucosamine-L-ala-D-glu-meso-2-6-diaminopimeloyl-D-ala-D-ala <=> Bactoprenyl diphosphate + Peptidoglycan polymer (n subunits) in the cytosol. Peptidoglycan subunit synthesis, encoded by CCX40701.1.
- Prenol-45n teichoic acid-glucose substituted + Peptidoglycan polymer (n-1 subunits) => H+ + Undecaprenylphosphate + glycerol teichoic acid (n=45), linked, glucose substituted in the cytosol. Teichoic acid (glucose substituted) export (EC 3.6.3.40), no gene assigned.
- Prenol-45n teichoic acid + Peptidoglycan polymer (n-1 subunits) => H+ + Undecaprenylphosphate + glycerol teichoic acid (n=45), linked, unsubstituted in the cytosol. Teichoic acid (unsubstituted) export (EC 3.6.3.40), no gene assigned.
- Prenol-45n teichoic acid-alanine substituted + Peptidoglycan polymer (n-1 subunits) => H+ + Undecaprenylphosphate + glycerol teichoic acid (n=45), linked, D-ala substituted in the cytosol. Teichoic acid (D-alanine substituted) export (EC 3.6.3.40), no gene assigned.
- gly-asp-L + H2O <=> Glycine + L-Aspartate in the cytosol. aminopeptidase (EC 3.4.13.18), encoded by CCX40098.1.
- Gly-Phe + H2O <=> L-Phenylalanine + Glycine in the cytosol. Gly-Phe aminopeptidase (EC 3.4.11.2), encoded by CCX40098.1.
- L-alanylglycine + H2O <=> L-Alanine + Glycine in the cytosol. aminopeptidase (EC 3.4.13.18), encoded by CCX40098.1.
- Gly-Tyr + H2O <=> Glycine + L-Tyrosine in the cytosol. Gly-Try aminopeptidase (EC 3.4.11.2), encoded by CCX40098.1.
- Gly-Gln + H2O <=> Glycine + L-Glutamine in the cytosol. aminopeptidase (EC 3.4.13.18), encoded by CCX40098.1.
- Gly-Cys + H2O <=> Glycine + L-Cysteine in the cytosol. Gly-Cys aminopeptidase (EC 3.4.11.2), encoded by CCX40098.1.
- gly-glu-L + H2O <=> L-Glutamate + Glycine in the cytosol. methionyl aminopeptidase, encoded by CCX40098.1.
- 10-Formyltetrahydrofolate + ATP + L-Glutamate => 10-Formyl-THF-L-glutamate + ADP + Phosphate + H+ in the cytosol. 10-Formyltetrahydrofolate:L-glutamate ligase (ADP-forming) (EC 6.3.2.12, 6.3.2.17), encoded by CCX40705.1 and CCX40705.1.
- ala-L-glu-L + H2O <=> L-Glutamate + L-Alanine in the cytosol. methionyl aminopeptidase, encoded by CCX40098.1.
- ala-L-Thr-L + H2O <=> L-Threonine + L-Alanine in the cytosol. methionyl aminopeptidase, encoded by CCX40098.1.
- Ala-Gln + H2O <=> L-Alanine + L-Glutamine in the cytosol. aminopeptidase (EC 3.4.13.18), encoded by CCX40098.1.
- ala-L-asp-L + H2O <=> L-Alanine + L-Aspartate in the cytosol. aminopeptidase (EC 3.4.13.18), encoded by CCX40098.1.
- Ala-His + H2O <=> L-Alanine + L-Histidine in the cytosol. aminopeptidase (EC 3.4.13.18), encoded by CCX40098.1.
- met-L-ala-L + H2O + H+ <=> L-Alanine + L-Methionine in the cytosol. methionyl aminopeptidase, encoded by CCX40098.1.
- H2O + L-Methionine + trdox <=> L-Methionine (R)-S-oxide + trdrd in the cytosol. L-methionine:thioredoxin-disulfide S-oxidoreductase [L-methionine (R)-S-oxide-forming] (EC 1.8.4.14), encoded by CCX40194.1.
- H2S2O3 + O-Acetyl-L-serine + trdrd => Acetate + Sulfite + H+ + L-Cysteine + trdox in the cytosol. O3-acetyl-L-serine:thiosulfate 2-amino-2-carboxyethyltransferase (reducing, L-cysteine-forming) (EC 2.5.1.47, 2.5.1.49), encoded by CCX40097.1.
- Gly-Met + H2O <=> Glycine + L-Methionine in the cytosol. aminopeptidase (EC 3.4.13.18), encoded by CCX40098.1.
- Gly-Leu + H2O <=> Glycine + L-Leucine in the cytosol. Gly-Leu aminopeptidase (EC 3.4.11.2), encoded by CCX40098.1.
- gly-asn-L + H2O <=> Glycine + L-Asparagine in the cytosol. methionyl aminopeptidase, encoded by CCX40098.1.
- 1,2-diisohexadecanoyl-sn-glycerol 3-phosphate + CTP => CDP-1,2-diisohexadecanoylglycerol + PPi + H+ in the cytosol. isohexadecanoyl-phosphatidate cytidylyltransferase (EC 2.7.7.41), encoded by CCX41010.1.
- Glycerol-3-phosphate + CDP-1,2-diisohexadecanoylglycerol <=> Diisohexadecanoylphosphatidylglycerophosphate + CMP in the cytosol. isohexadecanoyl-CDPdiacylglycerol:sn-glycerol-3-phosphate 3-phosphatidyltransferase (EC 2.7.8.5), encoded by CCX39746.1.
- 1,2-ditetradec-7-enoyl-sn-glycerol 3-phosphate + CTP => CDP-1,2-ditetradec-7-enoylglycerol + PPi + H+ in the cytosol. CDP-diacylglycerol synthetase (n-C14:1) (EC 2.7.7.41), encoded by CCX41010.1.
- Glycerol-3-phosphate + CDP-1,2-ditetradec-7-enoylglycerol <=> Phosphatidylglycerophosphate ditetradec-7-enoyl + CMP in the cytosol. Phosphatidylglycerol synthase (n-C14:1) (EC 2.7.8.5), encoded by CCX39746.1.
- 13-methyl-3-oxo-tetra-decanoyl-ACP + NADPH + H+ <=> 13-methyl-3-hydroxy-tetra-decanoyl-ACP + NADP in the cytosol. 13-methyl-3-oxo-tetra-decanoyl-ACP:NADP+ oxidoreductase (EC 1.1.1.0), encoded by CCX39084.1.
- 13-methyl-3-hydroxy-tetra-decanoyl-ACP <=> 13-methyl-trans-tetra-dec-2-enoyl-ACP + H2O in the cytosol. 13-methyl-3-hydroxy-tetra-decanoyl-ACP hydro-lyase (EC 4.2.1.0), encoded by CCX39984.1.
- 8-methyl-3-oxo-nonanoyl-ACP + NADPH + H+ <=> 8-methyl-3-hydroxy-nonanoyl-ACP + NADP in the cytosol. 8-methyl-3-oxo-nonanoyl-ACP:NADP+ oxidoreductase (EC 1.1.1.0), encoded by CCX39084.1.
- TTP + NAD => dTDP + NADP + H+ in the cytosol. NAD kinase (dTTP) (EC 2.7.1.23), encoded by CCX40676.1.
- Palmitoyllipoteichoic acid (n=24), linked, unsubstituted + 24 UDP-N-acetylglucosamine <=> Palmitoyllipoteichoic acid (n=24), linked, N-acetyl-D-glucosamine + 24 UDP in the cytosol. palmitoyl-lipoteichoic acid synthesis (n=24), linked, N-acetylglucosamine substituted (EC 2.7.8.-), encoded by CCX39577.1.
- gly-pro-L + H2O => Glycine + L-Proline in the cytosol. methionyl aminopeptidase, encoded by CCX40098.1.
- fa4 + ATP + CoA => fa4coa + PPi + AMP in the cytosol. FACOAL150(anteiso) (EC 6.2.1.3), encoded by CCX40558.1.
- 1,2-diisotetradecanoyl-sn-glycerol 3-phosphate + CTP => CDP-1,2-diisotetradecanoylglycerol + PPi + H+ in the cytosol. isotetradecanoyl-phosphatidate cytidylyltransferase (EC 2.7.7.41), encoded by CCX41010.1.
- Glycerol-3-phosphate + CDP-1,2-diisotetradecanoylglycerol <=> Diisotetradecanoylphosphatidylglycerophosphate + CMP in the cytosol. isotetradecanoyl-CDPdiacylglycerol:sn-glycerol-3-phosphate 3-phosphatidyltransferase (EC 2.7.8.5), encoded by CCX39746.1.
- L-Lactate + Ubiquinone-8 => Ubiquinol-8 + Pyruvate in the cytosol. lactate oxidation (EC 1.1.2.3), encoded by CCX40319.1 or CCX39426.1.
- UTP + Pyruvate => UDP + Phosphoenolpyruvate + H+ in the cytosol. UTP:pyruvate 2-O-phosphotransferase (EC 2.7.1.40), encoded by CCX40334.1.
- Reducedferredoxin + CO2 + Acetyl-CoA + H+ <=> Oxidizedferredoxin + CoA + Pyruvate in the cytosol. pyruvate ferredoxin oxidoreductase (EC 1.2.7.1), encoded by CCX39843.1 or CCX40340.1.
- Pyruvate + CTP => Phosphoenolpyruvate + H+ + CDP in the cytosol. CTP:pyruvate 2-O-phosphotransferase (EC 2.7.1.40), encoded by CCX40334.1.
- H2O + ATP + CO2 + Pyruvate => ADP + Phosphate + Oxaloacetate + 2 H+ in the cytosol. pyruvate carboxylase, no gene assigned.
- Anteisopentadecanoyllipoteichoic acid (n=24), linked, unsubstituted + 24 UDP-N-acetylglucosamine <=> Anteisopentadecanoyllipoteichoic acid (n=24), linked, N-acetyl-D-glucosamine + 24 UDP in the cytosol. anteisopentadecanoyl-lipoteichoic acid synthesis (n=24), linked, N-acetylglucosamine substituted (EC 2.7.8.-), encoded by CCX39577.1.
- 4-methyl-3-oxo-pentanoyl-ACP + NADPH + H+ <=> 4-methyl-3-hydroxy-pentanoyl-ACP + NADP in the cytosol. 4-methyl-3-oxo-pentanoyl-ACP:NADP+ oxidoreductase (EC 1.1.1.0), encoded by CCX39084.1.
- 10-methyl-3-oxo-undecanoyl-ACP + NADPH + H+ <=> 10-methyl-3-hydroxy-undecanoyl-ACP + NADP in the cytosol. 10-methyl-3-oxo-undecanoyl-ACP:NADP+ oxidoreductase (EC 1.1.1.0), encoded by CCX39084.1.
- 5-methyl-3-oxo-hexanoyl-ACP + NADPH + H+ <=> 5-methyl-3-hydroxy-hexanoyl-ACP + NADP in the cytosol. 5-methyl-3-oxo-hexanoyl-ACP:NADP+ oxidoreductase (EC 1.1.1.0), encoded by CCX39084.1.
- H+ + dATP + GMP <=> GDP + dADP in the cytosol. guanylate kinase (GMP:dATP), encoded by CCX39738.1.
- => RNA transcription in the cytosol. RNA transcription, encoded by (CCX39546.1 or CCX39548.1) and CCX39773.1 and CCX40838.1 and CCX39186.1 and CCX40087.1 and CCX40361.1 and (CCX39546.1 or CCX39548.1) and CCX40259.1 and CCX40088.1.
- two linked disacharide pentapeptide and tetrapeptide murein units (uncrosslinked, middle of chain) + H2O <=> D-Alanine + two linked disacharide tetrapeptide murein units (uncrosslinked, middle of chain) in the cytosol. murein D,D-carboxypeptidase (murein5p4p) (periplasm) (EC 3.4.16.4), encoded by CCX39882.1 or CCX40531.1 or CCX41038.1 or CCX39653.1.
- two disacharide linked murein units, pentapeptide crosslinked tetrapeptide (A2pm->D-ala) (middle of chain) + H2O <=> D-Alanine + two disacharide linked murein units, tetrapeptide corsslinked tetrapeptide (A2pm->D-ala) (middle of chain) in the cytosol. murein D,D-carboxypeptidase (murein5px4p) (periplasm) (EC 3.4.16.4), encoded by CCX39882.1 or CCX40531.1 or CCX41038.1 or CCX39653.1.
- 45 ATP + 45 D-Alanine + Prenol-45n teichoic acid => Prenol-45n teichoic acid-alanine substituted + 45 PPi + 45 AMP + 90 H+ in the cytosol. D-alanine-poly(phosphoribitol) ligase (EC 6.1.1.13), no gene assigned.
- 24 ATP + 24 D-Alanine + Stearoyllipoteichoic acid (n=24), linked, unsubstituted => 24 PPi + 24 AMP + 48 H+ + Stearoyllipoteichoic acid (n=24), linked, D-alanine substituted in the cytosol. stearoyl-lipoteichoic acid synthesis (n=24), unlinked, D-alanine substituted, no gene assigned.
- two disacharide linked murein units, tetrapeptide corsslinked tetrapeptide (A2pm->D-ala) (middle of chain) + H2O <=> two linked disacharide tetrapeptide murein units (uncrosslinked, middle of chain) in the cytosol. murein D,D-endopeptidase (murein4px4p) (periplasm), encoded by CCX39882.1 or CCX40531.1 or CCX41038.1 or CCX39653.1.
- (R)-3-hydroxy-cis-vacc-11-enoyl-[acyl-carrier protein] <=> trans-3-cis-11-vacceoyl-[acyl-carrier protein] + H2O in the cytosol. 3-hydroxyacyl-[acyl-carrier-protein] dehydratase (n-C18:1) (EC 4.2.1.61), encoded by CCX39984.1.
- 1,2-didodecanoyl-sn-glycerol 3-phosphate + CTP => CDP-1,2-didodecanoylglycerol + PPi + H+ in the cytosol. CDP-diacylglycerol synthetase (n-C12:0) (EC 2.7.7.41), encoded by CCX41010.1.
- Glycerol-3-phosphate + CDP-1,2-didodecanoylglycerol <=> Phosphatidylglycerophosphate didodecanoyl + CMP in the cytosol. Phosphatidylglycerol synthase (n-C12:0) (EC 2.7.8.5), encoded by CCX39746.1.
- 7-methyl-3-oxo-octanoyl-ACP + NADPH + H+ <=> NADP + 7-methyl-3-hydroxy-octanoyl-ACP in the cytosol. 7-methyl-3-oxo-octanoyl-ACP:NADP+ oxidoreductase (EC 1.1.1.0), encoded by CCX39084.1.
- 7-methyl-3-hydroxy-octanoyl-ACP <=> 7-methyl-trans-oct-2-enoyl-ACP + H2O in the cytosol. 7-methyl-3-hydroxy-octanoyl-ACP hydro-lyase (EC 4.2.1.0), encoded by CCX39984.1.
- Aminoacetaldehyde + H2O + NAD => NADH + Glycine + 2 H+ in the cytosol. aldehyde dehydrogenase (aminoacetaldehyde, NAD), encoded by CCX40321.1.
- Ala-Leu + H2O => L-Alanine + L-Leucine in the cytosol. aminopeptidase (EC 3.4.13.18), encoded by CCX40098.1.
- fa12 + ATP + CoA => fa12coa + PPi + AMP in the cytosol. FACOAL170(anteiso) (EC 6.2.1.3), encoded by CCX40558.1.
- => Protein biosynthesis in the cytosol. Protein biosynthesis, encoded by CCX40057.1 or CCX39644.1 or CCX40060.1 or (CCX39687.1 and CCX39846.1 and CCX39594.1 and CCX39410.1 and CCX39123.1 and CCX40058.1 and CCX40387.1 and CCX39939.1 and CCX40372.1 and CCX40374.1 and CCX41015.1 and CCX39285.1 and CCX40377.1 and CCX40885.1 and CCX40882.1 and CCX40364.1 and CCX40353.1 and CCX39997.1 and CCX40383.1 and CCX40835.1 and CCX40884.1 and CCX40386.1 and CCX40391.1 and CCX40354.1 and CCX40390.1 and CCX40748.1 and CCX39069.1 and CCX39786.1 and CCX40380.1 and CCX39115.1 and CCX40877.1 and CCX40388.1 and CCX40378.1 and CCX39977.1 and CCX40371.1 and CCX39699.1 and CCX40389.1 and CCX41001.1 and CCX39642.1 and CCX40384.1 and CCX39734.1 and CCX39973.1 and CCX40381.1 and CCX40511.1 and CCX40059.1 and CCX40375.1 and CCX39396.1 and CCX40376.1 and CCX39412.1 and CCX40366.1 and CCX39552.1 and CCX40931.1 and CCX40267.1 and CCX40373.1 and CCX40360.1 and CCX40362.1 and CCX39256.1 and CCX39195.1 and CCX39551.1 and CCX40930.1 and CCX40363.1 and CCX40385.1 and CCX39794.1 and CCX40382.1 and CCX39941.1 and CCX40379.1).
- 14-methyl-3-oxo-pentadecanoyl-ACP + NADPH + H+ <=> 14-methyl-3-hydroxy-pentadecanoyl-ACP + NADP in the cytosol. 14-methyl-3-oxo-pentadecanoyl-ACP:NADP+ oxidoreductase (EC 1.1.1.0), encoded by CCX39084.1.
- ATP + Phosphate <=> ADP + PPi in the cytosol. polyphosphate kinase (EC 2.7.4.1), encoded by CCX41081.1.
- 6-methyl-3-oxo-octanoyl-ACP + NADPH + H+ <=> NADP + 6-methyl-3-hydroxy-octanoyl-ACP in the cytosol. 6-methyl-3-oxo-octanoyl-ACP:NADP+ oxidoreductase (EC 1.1.1.0), encoded by CCX39084.1.
- 6-methyl-3-hydroxy-octanoyl-ACP <=> 6-methyl-trans-oct-2-enoyl-ACP + H2O in the cytosol. 6-methyl-3-hydroxy-octanoyl-ACP hydro-lyase (EC 4.2.1.0), encoded by CCX39984.1.
- Glyoxalate + H2O + NAD <=> Oxalate + NADH + 2 H+ in the cytosol. aldehyde dehydrogenase (glyoxylate, NAD), encoded by CCX40321.1.
- 1,2-dihexadec-9-enoyl-sn-glycerol 3-phosphate + CTP => CDP-1,2-dihexadec-9-enoylglycerol + PPi + H+ in the cytosol. CDP-diacylglycerol synthetase (n-C16:1) (EC 2.7.7.41), encoded by CCX41010.1.
- Glycerol-3-phosphate + CDP-1,2-dihexadec-9-enoylglycerol <=> Phosphatidylglycerophosphate dihexadec-9-enoyl + CMP in the cytosol. Phosphatidylglycerol synthase (n-C16:1) (EC 2.7.8.5), encoded by CCX39746.1.
- 1,2-dianteisopentadecanoyl-sn-glycerol 3-phosphate + CTP => PPi + H+ + CDP-1,2-dianteisopentadecanoylglycerol in the cytosol. anteisopentadecanoyl-phosphatidate cytidylyltransferase (EC 2.7.7.41), encoded by CCX41010.1.
- CDP-1,2-dianteisopentadecanoylglycerol + Glycerol-3-phosphate <=> Dianteisopentadecanoylphosphatidylglycerophosphate + CMP in the cytosol. anteisopentadecanoyl-CDPdiacylglycerol:sn-glycerol-3-phosphate 3-phosphatidyltransferase (EC 2.7.8.5), encoded by CCX39746.1.
- N-Acetyl-D-glucosamine(anhydrous)N-Acetylmuramyl-tripeptide + H2O <=> L-alanine-D-glutamate-meso-2,6-diaminoheptanedioate + N-Acetyl-D-glucosamine(anhydrous)N-Acetylmuramic acid in the cytosol. N-Acetyl-D-glucosamine(anhydrous)N-Acetylmuramyl-tripeptide amidase, encoded by CCX39091.1 or CCX39258.1 or CCX40140.1 or CCX39169.1.
- 1,6-anhydrous-N-Acetylmuramyl-tripeptide + H2O <=> 1,6-anhydrous-N-Acetylmuramate + L-alanine-D-glutamate-meso-2,6-diaminoheptanedioate in the cytosol. anhydrous-N-Acetylmuramyl-tripeptide amidase, encoded by CCX39091.1 or CCX39258.1 or CCX40140.1 or CCX39169.1.
- 1,6-anhydrous-N-Acetylmuramyl-tetrapeptide + H2O <=> L-alanine-D-glutamate-meso-2,6-diaminoheptanedioate-D-alanine + 1,6-anhydrous-N-Acetylmuramate in the cytosol. anhydrous-N-Acetylmuramyl-tetrapeptide amidase, encoded by CCX39091.1 or CCX39258.1 or CCX40140.1 or CCX39169.1.
- N-Acetyl-D-glucosamine(anhydrous)N-Acetylmuramyl-tetrapeptide + H2O <=> L-alanine-D-glutamate-meso-2,6-diaminoheptanedioate-D-alanine + N-Acetyl-D-glucosamine(anhydrous)N-Acetylmuramic acid in the cytosol. N-Acetyl-D-glucosamine(anhydrous)N-Acetylmuramyl-tetrapeptide amidase, encoded by CCX39091.1 or CCX39258.1 or CCX40140.1 or CCX39169.1.
- 12-methyl-3-oxo-tetra-decanoyl-ACP + NADPH + H+ <=> NADP + 12-methyl-3-hydroxy-tetra-decanoyl-ACP in the cytosol. 12-methyl-3-oxo-tetra-decanoyl-ACP:NADP+ oxidoreductase (EC 1.1.1.0), encoded by CCX39084.1.
- 12-methyl-3-hydroxy-tetra-decanoyl-ACP <=> 12-methyl-trans-tetra-dec-2-enoyl-ACP + H2O in the cytosol. 12-methyl-3-hydroxy-tetra-decanoyl-ACP hydro-lyase (EC 4.2.1.0), encoded by CCX39984.1.
- 14-methyl-3-oxo-hexa-decanoyl-ACP + NADPH + H+ <=> 14-methyl-3-hydroxy-hexa-decanoyl-ACP + NADP in the cytosol. 14-methyl-3-oxo-hexa-decanoyl-ACP:NADP+ oxidoreductase (EC 1.1.1.0), encoded by CCX39084.1.
- ATP + CoA + hexadecenoate => Hexadecenoyl-CoA + PPi + AMP in the cytosol. fatty-acid--CoA ligase (hexadecenoate), peroxisomal, encoded by CCX40558.1.
- 1-Deoxy-D-xylulose + ATP => ADP + H+ + 1-deoxy-D-xylulose5-phosphate in the cytosol. 1-Deoxy-D-xylulose kinase (EC 2.7.1.-), encoded by CCX40343.1.
- 11-methyl-3-oxo-dodecanoyl-ACP + NADPH + H+ <=> 11-methyl-3-hydroxy-dodecanoyl-ACP + NADP in the cytosol. 11-methyl-3-oxo-dodecanoyl-ACP:NADP+ oxidoreductase (EC 1.1.1.0), encoded by CCX39084.1.
- 15-methyl-3-oxo-hexa-decanoyl-ACP + NADPH + H+ <=> 15-methyl-3-hydroxy-hexa-decanoyl-ACP + NADP in the cytosol. 15-methyl-3-oxo-hexa-decanoyl-ACP:NADP+ oxidoreductase (EC 1.1.1.0), encoded by CCX39084.1.
- 1,2-dianteisoheptadecanoyl-sn-glycerol 3-phosphate + CTP => CDP-1,2-dianteisoheptadecanoylglycerol + PPi + H+ in the cytosol. anteisoheptadecanoyl-phosphatidate cytidylyltransferase (EC 2.7.7.41), encoded by CCX41010.1.
- Glycerol-3-phosphate + CDP-1,2-dianteisoheptadecanoylglycerol <=> Dianteisoheptadecanoylphosphatidylglycerophosphate + CMP in the cytosol. anteisoheptadecanoyl-CDPdiacylglycerol:sn-glycerol-3-phosphate 3-phosphatidyltransferase (EC 2.7.8.5), encoded by CCX39746.1.
- R-3-Hydroxyoctadecanoyl-acyl-carrierprotein- <=> trans-octadec-2-enoyl-[acyl-carrier protein] + H2O in the cytosol. 3-hydroxyacyl-[acyl-carrier-protein] dehydratase (n-C18:0) (EC 4.2.1.61), encoded by CCX39984.1.
- hexadecanoyl-acp + Malonyl-acyl-carrierprotein- => CO2 + ACP + 3-Oxooctodecanoyl-ACP in the cytosol. 3-Oxooctodecanoyl-ACP:malonyl-[acyl-carrier-protein] C-acyltransferase (decarboxylating) (EC 2.3.1.0), encoded by CCX39986.1.
- hexadecenoate + ATP + ACP => Hexadecenoyl-ACP + PPi + AMP + 2 H+ in the cytosol. acyl-[acyl-carrier-protein] synthetase  (n-C16:1) (EC 6.2.1.20), encoded by CCX40837.1.
- ddca + ATP + ACP => PPi + AMP + H+ + Dodecanoyl-ACP in the cytosol. laurate-[acyl-carrier-protein] ligase (EC 6.2.1.20), encoded by CCX40837.1.
- Glycerol-3-phosphate + Dodecanoyl-ACP => 1-dodecanoyl-sn-glycerol 3-phosphate + ACP in the cytosol. glycerol-3-phosphate acyltransferase (C12:0) (EC 2.3.1.15), encoded by CCX40837.1.
- tetradecenoate + ATP + ACP => PPi + AMP + 2 H+ + Tetradecenoyl-ACP in the cytosol. acyl-[acyl-carrier-protein] synthetase  (n-C14:1) (EC 6.2.1.20), encoded by CCX40837.1.
- Tetradecenoyl-ACP + 2 H+ + Glycerol-3-phosphate => 1-tetradec-7-enoyl-sn-glycerol 3-phosphate + ACP in the cytosol. glycerol-3-phosphate acyltransferase (C14:1) (EC 2.3.1.15), encoded by CCX40837.1.
- 3-Oxooctodecanoyl-ACP + NADPH + H+ <=> 3-Hydroxyoctodecanoyl-ACP + NADP in the cytosol. 3-Hydroxyoctodecanoyl-ACP:NADP+ oxidoreductase (EC 1.1.1.0), encoded by CCX39084.1 or CCX39987.1.
- 3-Hydroxyoctodecanoyl-ACP <=> trans-Octodec-2-enoyl-ACP + H2O in the cytosol. trans-Octodec-2-enoyl-ACP hydro-lyase (EC 4.2.1.0), encoded by CCX39984.1.
- Isopentadecanoyllipoteichoic acid (n=24), linked, unsubstituted + 24 UDP-N-acetylglucosamine <=> Isopentadecanoyllipoteichoic acid (n=24), linked, N-acetyl-D-glucosamine + 24 UDP in the cytosol. isopentadecanoyl-lipoteichoic acid synthesis (n=24), linked, N-acetylglucosamine substituted (EC 2.7.8.-), encoded by CCX39577.1.
- Menaquinone 8 + L-Lactate => Menaquinol 8 + Pyruvate in the cytosol. L-Lactate dehydrogenase (menaquinone) (EC 1.1.2.3), encoded by CCX40319.1 or CCX39426.1.
- 9-methyl-3-oxo-decanoyl-ACP + NADPH + H+ <=> 9-methyl-3-hydroxy-decanoyl-ACP + NADP in the cytosol. 9-methyl-3-oxo-decanoyl-ACP:NADP+ oxidoreductase (EC 1.1.1.0), encoded by CCX39084.1.
- 9-methyl-3-hydroxy-decanoyl-ACP <=> 9-methyl-trans-dec-2-enoyl-ACP + H2O in the cytosol. 9-methyl-3-hydroxy-decanoyl-ACP hydro-lyase (EC 4.2.1.0), encoded by CCX39984.1.
- fa1 + ATP + CoA => fa1coa + PPi + AMP in the cytosol. FACOAL140(ISO) (EC 6.2.1.3), encoded by CCX40558.1.
- 1,2-dioctadec-11-enoyl-sn-glycerol 3-phosphate + CTP => PPi + H+ + CDP-1,2-dioctadec-11-enoylglycerol in the cytosol. CDP-diacylglycerol synthetase (n-C18:1) (EC 2.7.7.41), encoded by CCX41010.1.
- CDP-1,2-dioctadec-11-enoylglycerol + Glycerol-3-phosphate <=> Phosphatidylglycerophosphate dioctadec-11-enoyl + CMP in the cytosol. Phosphatidylglycerol synthase (n-C18:1) (EC 2.7.8.5), encoded by CCX39746.1.
- 1,2-dihexadecanoyl-sn-glycerol 3-phosphate + CTP => PPi + H+ + CDP-1,2-dihexadecanoylglycerol in the cytosol. CDP-diacylglycerol synthetase (n-C16:0) (EC 2.7.7.41), encoded by CCX41010.1.
- CDP-1,2-dihexadecanoylglycerol + Glycerol-3-phosphate <=> Phosphatidylglycerophosphate dihexadecanoyl + CMP in the cytosol. Phosphatidylglycerol synthase (n-C16:0) (EC 2.7.8.5), encoded by CCX39746.1.
- Isopentenyldiphosphate + pendp => PPi + H+ + all-trans-Hexaprenyl diphosphate in the cytosol. PPTT (EC 2.5.1.-, 2.5.1.33), encoded by CCX39408.1.
- Isopentenyldiphosphate + all-trans-Hexaprenyl diphosphate => all-trans-Heptaprenyl diphosphate + PPi + H+ in the cytosol. trans-hexaprenyltranstransferase (EC 2.5.1.-, 2.5.1.30), encoded by CCX39408.1.
- Isopentenyldiphosphate + all-trans-Heptaprenyl diphosphate => Farnesylfarnesylgeraniol + PPi + H+ in the cytosol. rxn12008 (EC 2.5.1.-), no gene assigned.
- fa11 + ATP + CoA => fa11coa + PPi + AMP in the cytosol. FACOAL170(ISO) (EC 6.2.1.3), encoded by CCX40558.1.
- D-glucose-6-phosphate <=> D-fructose-6-phosphate in the cytosol. D-glucose-6-phosphate aldose-ketose-isomerase (EC 5.3.1.9), encoded by CCX40090.1.
- fa3 + ATP + CoA => fa3coa + PPi + AMP in the cytosol. FACOAL150(ISO) (EC 6.2.1.3), encoded by CCX40558.1.
- 1,2-diisopentadecanoyl-sn-glycerol 3-phosphate + CTP => PPi + H+ + CDP-1,2-diisopentadecanoylglycerol in the cytosol. isopentadecanoyl-phosphatidate cytidylyltransferase (EC 2.7.7.41), encoded by CCX41010.1.
- Glycerol-3-phosphate + CDP-1,2-diisopentadecanoylglycerol <=> Diisopentadecanoylphosphatidylglycerophosphate + CMP in the cytosol. isopentadecanoyl-CDPdiacylglycerol:sn-glycerol-3-phosphate 3-phosphatidyltransferase (EC 2.7.8.5), encoded by CCX39746.1.
- NAD + Dihydrolipoamide <=> NADH + H+ + Lipoamide in the cytosol. Dihydrolipoamide:NAD+ oxidoreductase (EC 1.8.1.4), encoded by CCX40451.1.
- Isohexadecanoyllipoteichoic acid (n=24), linked, unsubstituted + 24 UDP-N-acetylglucosamine <=> Isohexadecanoyllipoteichoic acid (n=24), linked, N-acetyl-D-glucosamine + 24 UDP in the cytosol. isohexadecanoyl-lipoteichoic acid synthesis (n=24), linked, N-acetylglucosamine substituted (EC 2.7.8.-), encoded by CCX39577.1.
- three disacharide linked murein units (tetrapeptide crosslinked tetrapeptide (A2pm->D-ala) & tetrapeptide corsslinked tetrapeptide (A2pm->D-ala)) (middle of chain) + H2O <=> three disacharide linked murein units (tetrapeptide crosslinked tetrapeptide (A2pm->D-ala), one uncrosslinked tetrapaptide) (middle of chain) in the cytosol. murein D,D-endopeptidase (murein4px4px4p) (periplasm), encoded by CCX39882.1 or CCX40531.1 or CCX41038.1 or CCX39653.1.
- 6-methyl-3-oxo-heptanoyl-ACP + NADPH + H+ <=> 6-methyl-3-hydroxy-heptanoyl-ACP + NADP in the cytosol. 6-methyl-3-oxo-heptanoyl-ACP:NADP+ oxidoreductase (EC 1.1.1.0), encoded by CCX39084.1.
- Palmitoyl-ACP + 2 H+ + Glycerol-3-phosphate => 1-hexadecanoyl-sn-glycerol 3-phosphate + ACP in the cytosol. glycerol-3-phosphate acyltransferase (C16:0) (EC 2.3.1.15), encoded by CCX40837.1.
- Phosphate + Maltohexaose <=> Glucose-1-phosphate + Maltopentaose in the cytosol. Maltodextrin phosphorylase (maltohexaose), encoded by CCX39202.1.
- Maltopentaose + Phosphate <=> Glucose-1-phosphate + Maltotetraose in the cytosol. Maltodextrin phosphorylase (maltopentaose), encoded by CCX39202.1.
- Phosphate + Glycogen <=> Glucose-1-phosphate + glycogen(n-1) in the cytosol. 1,4-alpha-glucan-branching enzyme, encoded by CCX39202.1.
- glycogen(n-1) + ADPglucose <=> Glycogen + ADP in the cytosol. glycogen synthase (ADPGlc) (EC 2.4.1.21), encoded by CCX39086.1.
- (R)-3-hydroxy-cis-myristol-7-eoyl-[acyl-carrier protein] <=> trans-3-cis-7-myristoleoyl-[acyl-carrier protein] + H2O in the cytosol. 3-hydroxyacyl-[acyl-carrier-protein] dehydratase (n-C14:1) (EC 4.2.1.61), encoded by CCX39984.1.
- 8-methyl-3-oxo-decanoyl-ACP + NADPH + H+ <=> 8-methyl-3-hydroxy-decanoyl-ACP + NADP in the cytosol. 8-methyl-3-oxo-decanoyl-ACP:NADP+ oxidoreductase (EC 1.1.1.0), encoded by CCX39084.1.
- 4-methyl-3-oxo-hexanoyl-ACP + NADPH + H+ <=> 4-methyl-3-hydroxy-hexanoyl-ACP + NADP in the cytosol. 4-methyl-3-oxo-hexanoyl-ACP:NADP+ oxidoreductase (EC 1.1.1.0), encoded by CCX39084.1.
- Myristoyllipoteichoic acid (n=24), linked, unsubstituted + 24 UDP-N-acetylglucosamine <=> Myristoyllipoteichoic acid (n=24), linked, N-acetyl-D-glucosamine + 24 UDP in the cytosol. myristoyl-lipoteichoic acid synthesis (n=24), linked, N-acetylglucosamine substituted (EC 2.7.8.-), encoded by CCX39577.1.
- H2O + NAD + AIR <=> NADH + 2 Formate + 4 H+ + 4-Amino-5-phosphomethyl-2-methylpyrimidine in the cytosol. 4-amino-2-methyl-5-phosphomethylpyrimidine synthetase, encoded by CCX39297.1.
- 1,2-diisoheptadecanoyl-sn-glycerol 3-phosphate + CTP => PPi + H+ + CDP-1,2-diisoheptadecanoylglycerol in the cytosol. isoheptadecanoyl-phosphatidate cytidylyltransferase (EC 2.7.7.41), encoded by CCX41010.1.
- CDP-1,2-diisoheptadecanoylglycerol + Glycerol-3-phosphate <=> Diisoheptadecanoylphosphatidylglycerophosphate + CMP in the cytosol. isoheptadecanoyl-CDPdiacylglycerol:sn-glycerol-3-phosphate 3-phosphatidyltransferase (EC 2.7.8.5), encoded by CCX39746.1.
- 10-methyl-3-oxo-dodecanoyl-ACP + NADPH + H+ <=> 10-methyl-3-hydroxy-dodecanoyl-ACP + NADP in the cytosol. 10-methyl-3-oxo-dodecanoyl-ACP:NADP+ oxidoreductase (EC 1.1.1.0), encoded by CCX39084.1.
- 1,2-ditetradecanoyl-sn-glycerol 3-phosphate + CTP => PPi + H+ + CDP-1,2-ditetradecanoylglycerol in the cytosol. CDP-diacylglycerol synthetase (n-C14:0) (EC 2.7.7.41), encoded by CCX41010.1.
- CDP-1,2-ditetradecanoylglycerol + Glycerol-3-phosphate <=> Phosphatidylglycerophosphate ditetradecanoyl + CMP in the cytosol. Phosphatidylglycerol synthase (n-C14:0) (EC 2.7.8.5), encoded by CCX39746.1.
- 12-methyl-3-oxo-tridecanoyl-ACP + NADPH + H+ <=> 12-methyl-3-hydroxy-tridecanoyl-ACP + NADP in the cytosol. 12-methyl-3-oxo-tridecanoyl-ACP:NADP+ oxidoreductase (EC 1.1.1.0), encoded by CCX39084.1.
- Isotetradecanoyllipoteichoic acid (n=24), linked, unsubstituted + 24 UDP-N-acetylglucosamine <=> Isotetradecanoyllipoteichoic acid (n=24), linked, N-acetyl-D-glucosamine + 24 UDP in the cytosol. isotetradecanoyl-lipoteichoic acid synthesis (n=24), linked, N-acetylglucosamine substituted (EC 2.7.8.-), encoded by CCX39577.1.
- ATP + PPi + H+ <=> ADP + Triphosphate in the cytosol. polyphosphate kinase (EC 2.7.4.1), encoded by CCX41081.1.
- Triphosphate + AMP <=> ADP + PPi in the cytosol. adenylate kinase (Inorganic triphosphate), encoded by CCX40369.1.
- octadecenoate + ATP + CoA => Octadecenoyl-CoA + PPi + AMP in the cytosol. fatty-acid--CoA ligase (octadecenoate), encoded by CCX40558.1.
- H2O + TTP => PPi + 2 H+ + dTMP in the cytosol. Nucleoside triphosphate pyrophosphorylase (dttp) (EC 3.6.1.-), encoded by CCX40159.1.
- 2-Oxobutyrate + 2-Hydroxyethyl-ThPP <=> TPP + 2-Aceto-2-hydroxybutanoate in the cytosol. (S)-2-Aceto-2-hydroxybutanoate pyruvate-lyase (carboxylating) (EC 2.2.1.6), encoded by (CCX40034.1 or CCX40842.1) and (CCX40035.1 or CCX40841.1).
- Maltose + Maltohexaose <=> Maltoheptaose + D-Glucose in the cytosol. Amylomaltase (maltohexaose) (EC 2.4.1.25), encoded by CCX39603.1.
- 5-Hydroxyisourate + H2O => CO2 + H+ + (R)-Allantoin in the cytosol. rxn04132, no gene assigned.
- H2O + 5-Hydroxyisourate => Allantoin + CO2 + H+ in the cytosol. rxn04133, no gene assigned.
- NH3 + Glyoxalate => H2O + Iminoglycine in the cytosol. RXN-13329, no gene assigned.
- Succinylbenzoyl-CoA => CoA + 1-4-Dihydroxy-2-naphthoate in the cytosol. O-Succinylbenzoyl-CoA 1,4-dihydroxy-2-naphthoate-lyase (EC 4.1.3.36), no gene assigned.
- 30 UDP-N-acetyl-D-galactosamine + H2O + 30 UDP-glucose => 30 UDP + 30 H+ + 30 UMP + tcam in the cytosol. TECA4S, no gene assigned.
- 1,2-Diacyl-sn-glycerol dioctadecanoyl + UDP-glucose => Monoglucosyl-1,2 distearoylglycerol + UDP in the cytosol. stearoyl-UDP-glucosyltransferase (monoglucosyl), no gene assigned.
- UDP-glucose + Monoglucosyl-1,2 distearoylglycerol => UDP + Diglucosyl-1,2 distearoylglycerol in the cytosol. stearoyl-UDP-glucosyltransferase (diglucosyl), no gene assigned.
- 24 CDPglycerol + Diglucosyl-1,2 distearoylglycerol => 24 CMP + 24 H+ + Stearoyllipoteichoic acid (n=24), linked, unsubstituted in the cytosol. stearoyl-lipoteichoic acid synthesis (n=24), linked, unsubstituted (EC 2.7.8.12), no gene assigned.
- Stearoyllipoteichoic acid (n=24), linked, unsubstituted + 24 UDP-N-acetylglucosamine <=> Stearoyllipoteichoic acid (n=24), linked, N-acetyl-D-glucosamine + 24 UDP in the cytosol. stearoyl-lipoteichoic acid synthesis (n=24), linked, N-acetylglucosamine substituted (EC 2.7.8.-), encoded by CCX39577.1.
- 24 UDP-glucose + Stearoyllipoteichoic acid (n=24), linked, unsubstituted => 24 UDP + Stearoyllipoteichoic acid (n=24), linked, glucose substituted in the cytosol. stearoyl-lipoteichoic acid synthesis (n=24), linked, glucose substituted (EC 2.4.1.52), no gene assigned.
- Fumarate + 2-Demethylmenaquinol 8 => Succinate + 2-Demethylmenaquinone 8 in the cytosol. fumarate reductase (EC 1.3.99.1), no gene assigned.
- ATP + 1,2-Diacyl-sn-glycerol dioctadecanoyl => ADP + 1,2-dioctadecanoyl-sn-glycerol 3-phosphate in the cytosol. diacylglycerol kinase (n-C18:0) (EC 2.7.1.107), no gene assigned.
- 1,2-dioctadecanoyl-sn-glycerol 3-phosphate + CTP => CDP-1,2-dioctadecanoylglycerol + PPi + H+ in the cytosol. CDP-diacylglycerol synthetase (n-C18:0) (EC 2.7.7.41), encoded by CCX41010.1.
- Glycerol-3-phosphate + CDP-1,2-dioctadecanoylglycerol <=> Phosphatidylglycerophosphate dioctadecanoyl + CMP in the cytosol. Phosphatidylglycerol synthase (n-C18:0) (EC 2.7.8.5), encoded by CCX39746.1.
- H2O + Phosphatidylglycerophosphate dioctadecanoyl => Phosphate + H+ + Phosphatidylglycerol dioctadecanoyl in the cytosol. phosphatidylglycerol phosphate phosphatase (n-C18:0) (EC 3.1.3.27), no gene assigned.
- 2 Phosphatidylglycerol dioctadecanoyl => Glycerol + Stearoylcardiolipin (B. subtilis) in the cytosol. stearoyl-cardiolipin synthase, no gene assigned.
- L-Serine + CDP-1,2-dioctadecanoylglycerol => CMP + 2 H+ + phosphatidylserine dioctadecanoyl in the cytosol. Phosphatidylserine syntase (n-C18:0) (EC 2.7.8.8), no gene assigned.
- phosphatidylserine dioctadecanoyl + 2 H+ => CO2 + phosphatidylethanolamine dioctadecanoyl in the cytosol. Phosphatidylserine decarboxylase (n-C18:0) (EC 4.1.1.65), no gene assigned.
- H2O + Adenosine 3-5-bisphosphate => Phosphate + AMP in the cytosol. Adenosine 3',5'-bisphosphate 3'-phosphohydrolase (EC 3.1.3.7), no gene assigned.
- 45 CDPglycerol + N-Acetyl-beta-D-mannosaminyl-1,4-N-acetyl-D- glucosaminyldiphosphoundecaprenol => 45 CMP + 45 H+ + Prenol-45n teichoic acid in the cytosol. CDP-glycerol:poly(glycerophosphate) glycerophosphotransferase (EC 2.7.8.12), no gene assigned.
- Prenol-45n teichoic acid + 45 UDP-glucose => 45 UDP + Prenol-45n teichoic acid-glucose substituted in the cytosol. Poly(glycerol-phosphate) alpha-glucosyltransferase (EC 2.4.1.52), no gene assigned.
- NADPH + H+ + 3-oxotetradecanoyl-acp => 3-hydroxytetradecanoyl-acp + NADP in the cytosol. 3-oxoacyl-[acyl-carrier-protein] reductase, no gene assigned.
- 3-hydroxytetradecanoyl-acp => H2O + (2E)-Tetradecenoyl-[acp] in the cytosol. 3-hydroxyacyl-[acyl-carrier-protein] dehydrase, no gene assigned.
- H2O + (2R)-2-azaniumyl-4-{[(2R)-2-azaniumyl-2-carboxylatoethyl]sulfanyl}butanoate => L-Cysteine + L-Homoserine in the cytosol. CYSTATHIONASE-RXN, no gene assigned.
- H2O + AIR => 2 Formate + 4 H+ + 4-Amino-5-phosphomethyl-2-methylpyrimidine in the cytosol. 4-amino-2-methyl-5-phosphomethylpyrimidine synthetase, no gene assigned.
- NH3 + phosphoribulosylformimino-AICAR-phosphate => H2O + H+ + D-erythro-imidazol-glycerol-phosphate + AICAR in the cytosol. rxn47493_c0, no gene assigned.
- H2CO3 + Holo-[carboxylase] + ATP => Carboxybiotin-carboxyl-carrier protein + ADP + Phosphate + H+ in the cytosol. biotin-carboxyl-carrier-protein:carbon-dioxide ligase (ADP-forming) (EC 6.3.4.14), encoded by CCX39985.1 and CCX40196.1 and CCX39983.1.
- Acetyl-CoA + Carboxybiotin-carboxyl-carrier protein => Malonyl-CoA + Holo-[carboxylase] in the cytosol. Acetyl-CoA:carbon-dioxide ligase (ADP-forming) (EC 6.4.1.2), encoded by CCX39981.1 and CCX39982.1.